One subsystem of Path2Models BMID000000140542, a genome-scale metabolic model of Bacillus atrophaeus (strain 1942): 9 reactions and 13 genes.
The model assigns no subsystems; reactions are grouped by the KEGG pathway of their KEGG reaction, so a group may be only a fragment of its pathway. Arrows are two-way because the pipeline did not curate directions.

1. R07765, EC 1.3.1.93
   H(+) + NADH(2-) + (2E)-Octadecenoyl-[acp] ⇌ Octadecanoyl-[acyl-carrier protein] + NAD(+)  (intracellular)
   Genes: BATR1942_03505

2. R07764, EC 4.2.1.134
   H2O + (2E)-Octadecenoyl-[acp] ⇌ 3-Hydroxyoctadecanoyl-[acp]  (intracellular)
   Genes: BATR1942_16105 or BATR1942_20720

3. R07763, EC 1.1.1.100
   H(+) + 3-Oxostearoyl-[acp] + NADPH ⇌ 3-Hydroxyoctadecanoyl-[acp] + NADP(+)  (intracellular)
   Genes: BATR1942_05750 or BATR1942_06240 or BATR1942_08135 or BATR1942_12440 or BATR1942_17625

4. R07759, EC 1.1.1.-, 1.1.1.211, 1.1.1.330
   H(+) + 3-oxooctadecanoyl-CoA(4-) + NADPH ⇌ 3-hydroxyoctadecanoyl-CoA(4-) + NADP(+)  (intracellular)
   Genes: BATR1942_05750 or BATR1942_06240 or BATR1942_08135 or BATR1942_12440 or BATR1942_17625

5. R07760, EC 4.2.1.-, 4.2.1.134, 4.2.1.17, 4.2.1.74
   H2O + trans-2-octadecenoyl-CoA(4-) ⇌ 3-hydroxyoctadecanoyl-CoA(4-)  (intracellular)

6. R07762, EC 2.3.1.179, 2.3.1.199, 2.3.1.41
   CO(2) + 3-Oxostearoyl-[acp] + holo-[acyl-carrier protein] ⇌ carboxyacetyl-[acyl-carrier protein] + palmitoyl-[acyl-carrier protein]  (intracellular)
   Genes: BATR1942_03300

7. Palmitoyl-CoA hydrolase, EC 3.1.2.2, 3.1.2.22
   H2O + palmitoyl-CoA ⇌ H(+) + palmitate + CoA  (intracellular)
   Genes: BATR1942_02745 or BATR1942_12040

8. steroyl-CoA,hydrogen-donor:oxygen oxidoreductase, EC 1.14.19.1
   2 H(+) + 2 ferrocytochrome b5 + stearoyl-CoA(4-) + dioxygen ⇌ 2 ferricytochrome b5 + 2 H2O + oleoyl-CoA(4-)  (intracellular)
   Genes: MetaCyc_GHTA_27_MONOMER or MetaCyc_GHTA_1654_MONOMER

9. Stearoyl-CoA hydrolase, EC 3.1.2.2, 3.1.2.20
   H2O + stearoyl-CoA(4-) ⇌ H(+) + CoA + stearate  (intracellular)

Subsystem: Biosynthesis of unsaturated fatty acids